Butanoate metabolism in Fructilactobacillus lindneri
Subsystem of Lactobacillus lindneri strain TMW 1.1993 (Tjmoutinho/Lactobacillus), a genome-scale metabolic model of Fructilactobacillus lindneri. It holds 3 reactions and 2 genes.
The model file names no subsystems; reactions are grouped by the subsystem or pathway that their identifiers have in BiGG, VMH, KEGG or MetaCyc, so a group may be only a fragment of its pathway.

1. (R,R)-Butane-2,3-diol:NAD+ oxidoreductase, EC 1.1.1.4
   NAD + BDOH ⇌ NADH + H+ + ACTN  (cytosol)
   Genes: 53444_._22_._peg_._1148

2. (R)-Acetoin racemase, EC 5.1.2.4
   ACTN ⇌ (S)-Acetoin  (cytosol)
   Genes: 53444_._22_._peg_._1066

3. Acetoin:NAD+ oxidoreductase, EC 1.1.1.-, 1.1.1.304, 1.1.1.5
   NAD + ACTN ⇌ NADH + H+ + DTYL  (cytosol)
   Genes: 53444_._22_._peg_._1148

Genes: 53444_._22_._peg_._1148, 53444_._22_._peg_._1066